Inorganic Ion Transport and Metabolism in Pseudomonas putida KT2440
Subsystem of MD2 (SystemsBioinformatics/pub-data), a genome-scale metabolic model of Pseudomonas putida KT2440. It holds 46 reactions and 36 genes.

- Silver [cytosol] + H+ [extracellular space] → Silver [extracellular space] + H+ [cytosol]. Silver transport out via proton antiport, encoded by PP_5388 and PP_1384 and PP_5387 and PP_5386.
- Arsenate + 2 Reduced glutathione → Arsenite + Oxidized glutathione + H2O in the cytosol. Arsenate reductase (EC 1.20.4.1), encoded by PP_1645.
- Calcium [cytosol] + Sodium [periplasm] ⇌ Calcium [periplasm] + Sodium [cytosol]. Calcium / sodium antiporter (1:1), encoded by PP_0928.
- 2 Chloride [periplasm] + H+ [cytosol] → 2 Chloride [cytosol] + H+ [periplasm]. Chloride transport out via proton antiport (2:1) (periplasm), encoded by PP_3959.
- 4 Cu+ + 4 H+ + O2 → 4 Copper + 2 H2O in the periplasm. Cuprous Oxidase (Cu+1) (EC 1.16.3.-), encoded by PP_5380.
- Copper [periplasm] → Copper [cytosol]. Copper transport in via permease (no H+), encoded by PP_1836.
- Hydrogen cyanide + Thiosulfate → H+ + Sulfite + Thiocyanate in the periplasm. Cyanide sulfurtransferase (periplasmic) (EC 2.8.1.1), encoded by PP_5055.
- 2-3-dihydroxybenzoylserine trimer-Fe-III [extracellular space] + H+ [periplasm] → 2-3-dihydroxybenzoylserine trimer-Fe-III [periplasm] + H+ [cytosol]. 23dhbsz3  Fe III import, encoded by PP_2242.
- Enterochelin [periplasm] + H2O [cytosol] → 2-3-dihydroxybenzoylserine trimer [periplasm]. Enterobactin hydrolase, encoded by PP_0532.
- ATP [cytosol] + Fe(III)dicitrate [periplasm] + H2O [cytosol] → ADP [cytosol] + 2 Citrate [cytosol] + Iron (Fe3+) [cytosol] + H+ [cytosol] + Phosphate [cytosol]. Iron transport from ferric-dicitrate via ABC system (periplasm), encoded by PP_2591.
- 2 Fe(III)dicitrate + NADPH → 4 Citrate + 2 Fe2+ + H+ + NADP+ in the cytosol. Ferric-dicitrate reductase via nadph, encoded by PP_1056.
- Fe2+ [cytosol] + H+ [periplasm] → Fe2+ [periplasm] + H+ [cytosol]. Iron (Fe+2) transport out via proton antiport (periplasm), encoded by PP_4774.
- Fe2+ [periplasm] → Fe2+ [cytosol]. Iron (+2) transport in via permease (no H+), encoded by PP_1836.
- 4 Fe2+ + 4 H+ + O2 → 4 Iron (Fe3+) + 2 H2O in the periplasm. Ferroxidase (EC 1.16.3.1), encoded by PP_1082 or PP_5380.
- 2 2-3-dihydroxybenzoylserine trimer-Fe-III + NADPH → 2 2-3-dihydroxybenzoylserine trimer + 2 Fe2+ + 3 H+ + NADP+ in the cytosol. Fe(III)-(2,3-dihydroxybenzoylserine)3 reductase via NADPH, encoded by PP_1056.
- ATP [cytosol] + Fe(III)hydroxamate [periplasm] + H2O [cytosol] → ADP [cytosol] + Fe(III)hydroxamate [cytosol] + H+ [cytosol] + Phosphate [cytosol]. Ferric-dicitrate transport via ABC system (periplasm), encoded by PP_2592.
- ATP [cytosol] + Ferrichrome [periplasm] + H2O [cytosol] → ADP [cytosol] + Ferrichrome [cytosol] + H+ [cytosol] + Phosphate [cytosol]. Ferrichrome transport via ABC system (periplasm) (EC 3.6.3.34), encoded by PP_2592.
- 2 Fe-enterobactin + NADPH → 2 Enterochelin + 2 Fe2+ + H+ + NADP+ in the cytosol. Fe-enterobactin reduction via nadph, encoded by PP_1056.
- Enterochelin [periplasm] + H+ [periplasm] → Enterochelin [extracellular space] + H+ [cytosol]. Enterochelin transport (secretion periplasm), encoded by PP_4923.
- ATP [cytosol] + Generic ferrioxamine-Fe-III [periplasm] + H2O [cytosol] → ADP [cytosol] + Generic ferrioxamine-Fe-III [cytosol] + H+ [cytosol] + Phosphate [cytosol]. Ferroxamine transport via ABC system (periplasm), encoded by PP_2592.
- H+ [periplasm] + Mercury charged 2 [cytosol] → H+ [cytosol] + Mercury charged 2 [periplasm]. Mercury (Hg+2) transport out via proton antiport (periplasm), encoded by PP_4774.
- ATP [cytosol] + H2O [cytosol] + Magnesium [periplasm] → ADP [cytosol] + H+ [cytosol] + Magnesium [cytosol] + Phosphate [cytosol]. Magnesium (Mg+2) ABC transporter (ubtake, periplasm) (EC 3.6.3.2), encoded by PP_2645.
- ATP [cytosol] + H2O [cytosol] + Molybdate [periplasm] → ADP [cytosol] + H+ [cytosol] + Molybdate [cytosol] + Phosphate [cytosol]. Molybdate transport via ABC system (periplasm) (EC 3.6.3.29), encoded by PP_3828 and PP_3830.
- H+ [periplasm] + Sodium [cytosol] → H+ [cytosol] + Sodium [periplasm]. Sodium transport out via proton antiport (cytoplasm to periplasm), encoded by PP_1354.
- H+ [periplasm] + Phosphate [periplasm] → H+ [cytosol] + Phosphate [cytosol]. Phosphate reversible transport via symport (periplasm), encoded by PP_1373.
- Phosphate [cytosol] → Phosphate [periplasm]. Phosphate export via facillated diffusion (periplasm), encoded by PP_0145.
- H+ [periplasm] + Salmochelin-S2-Fe-III [extracellular space] → H+ [cytosol] + Salmochelin-S2-Fe-III [periplasm]. Salmochelin s2 Fe III import, encoded by PP_2242.
- H2O + Salmochelin-S4-Fe-III → Salmochelin-S2-Fe-III in the periplasm. Salmochelin s4 fe3 hydrolase, encoded by PP_0532.
- H2O + Salmochelin-S4 → Salmochelin-S2 in the periplasm. Salmochelin s4 hydrolase, encoded by PP_0532.
- H+ [periplasm] + Sulfate [periplasm] → H+ [cytosol] + Sulfate [cytosol]. Sulfate transport in via proton symport (periplasm to cytoplasm), encoded by PP_0785.
- ATP [cytosol] + H2O [cytosol] + Sulfate [periplasm] → ADP [cytosol] + H+ [cytosol] + Phosphate [cytosol] + Sulfate [cytosol]. Sulfate transport via ABC system (periplasm) (EC 3.6.3.25), encoded by PP_3828 and PP_3830.
- ATP [cytosol] + H2O [cytosol] + Tungstate [periplasm] → ADP [cytosol] + H+ [cytosol] + Phosphate [cytosol] + Tungstate [cytosol]. Tungstate transport via ABC system (periplasm) (EC 3.6.3.55), encoded by PP_3828 and PP_3830.
- Cadmium [cytosol] + H+ [periplasm] → Cadmium [periplasm] + H+ [cytosol]. Cadmium (Cd+2) transport out via proton antiport (periplasm), encoded by PP_0026 or PP_4774.
- Cadmium [periplasm] → Cadmium [cytosol]. Cadmium (+2) transport in via permease (no H+), encoded by PP_1836.
- Co2+ [cytosol] + H+ [periplasm] → Co2+ [periplasm] + H+ [cytosol]. Cobalt (Co+2) transport out via proton antiport (periplasm), encoded by PP_0026 or PP_4774.
- Co2+ [periplasm] → Co2+ [cytosol]. Cobalt transport in via permease (no H+), encoded by PP_1836.
- ATP [cytosol] + H2O [cytosol] + Potassium [periplasm] → ADP [cytosol] + H+ [cytosol] + Potassium [cytosol] + Phosphate [cytosol]. Potassium ABC transporter (periplasm) (EC 3.6.3.10, 3.6.3.12), encoded by (PP_4161 and PP_4159 and PP_4160) or (PP_4161 and PP_4159 and PP_4160).
- H+ [periplasm] + Potassium [cytosol] → H+ [cytosol] + Potassium [periplasm]. Potassium transport out via proton antiport (periplasm), encoded by PP_5246 or PP_1354.
- H+ [periplasm] + Potassium [periplasm] → H+ [cytosol] + Potassium [cytosol]. Potassium transport in via proton symport (periplasm), encoded by (PP_0065 and PP_4507) or PP_0065 or PP_1200.
- H+ [periplasm] + Manganese [cytosol] → H+ [cytosol] + Manganese [periplasm]. Manganese (Mn+2) transport out via proton antiport (periplasm), encoded by PP_0026 or PP_4774.
- Manganese [periplasm] → Manganese [cytosol]. Manganese transport in via permease (no H+), encoded by PP_1836.
- H+ [periplasm] + Nickel [cytosol] → H+ [cytosol] + Nickel [periplasm]. Nickle (Ni+2) transport out via proton antiport (periplasm), encoded by PP_0026 or PP_4774.
- ATP [cytosol] + H2O [cytosol] + Nickel [periplasm] → ADP [cytosol] + H+ [cytosol] + Nickel [cytosol] + Phosphate [cytosol]. Nickel transport via ABC system (uptake, periplasm) (EC 3.6.3.24), encoded by PP_2645.
- H+ [periplasm] + Zinc [cytosol] → H+ [cytosol] + Zinc [periplasm]. Zinc (Zn+2) transport out via proton antiport (periplasm), encoded by PP_0026 or PP_4774.
- Zinc [periplasm] → Zinc [cytosol]. Zinc transport in via permease (no H+), encoded by PP_1836.
- ATP [cytosol] + H2O [cytosol] + Zinc [periplasm] → ADP [cytosol] + H+ [cytosol] + Phosphate [cytosol] + Zinc [cytosol]. Zinc (Zn+2) transport via ABC system (periplasm) (EC 3.6.3.5), encoded by PP_0120 and PP_0117 and PP_0118.